ATP-driven transport in an organism or community that the file does not name
Subsystem of SRR9220794.asm1 (Gibbons-Lab/2021_microbiome_course_data), a genome-scale metabolic model of an organism or community that the file does not name. It holds 13 reactions and 17 genes.
The model file names no subsystems; reactions are grouped by the subsystem or pathway that their identifiers have in BiGG, VMH, KEGG or MetaCyc, so a group may be only a fragment of its pathway.

1. L-arginine transport via ABC system (ARGabc), EC 3.6.3.21
   L-Arginine [extracellular space] + ATP [cytosol] + H2O [cytosol] → ADP [cytosol] + L-Arginine [cytosol] + H+ [cytosol] + Phosphate [cytosol]
   Genes: k141_133_79 or k141_133_80 or k141_245_177 or k141_305_60 or (k141_305_60 and k141_305_61) or (k141_133_80 and k141_305_60 and k141_305_62)

2. L-asparagine transport via ABC system (ASNabc)
   L-Asparagine [extracellular space] + ATP [cytosol] + H2O [cytosol] → ADP [cytosol] + L-Asparagine [cytosol] + H+ [cytosol] + Phosphate [cytosol]
   Genes: k141_133_79 or k141_133_80 or k141_245_177 or k141_305_60

3. Glycine transport via ABC system (GLYabc)
   ATP [cytosol] + Glycine [extracellular space] + H2O [cytosol] → ADP [cytosol] + Glycine [cytosol] + H+ [cytosol] + Phosphate [cytosol]
   Genes: k141_133_79 or k141_133_80 or k141_245_177 or k141_305_60

4. L-lysine transport via ABC system (LYSabc), EC 3.6.3.21
   ATP [cytosol] + H2O [cytosol] + L-Lysine [extracellular space] → ADP [cytosol] + H+ [cytosol] + L-Lysine [cytosol] + Phosphate [cytosol]
   Genes: k141_133_79 or k141_133_80 or k141_245_177 or k141_305_60

5. NAabc
   ATP [cytosol] + H2O [cytosol] + Sodium [extracellular space] → ADP [cytosol] + H+ [cytosol] + Sodium [cytosol] + Phosphate [cytosol]
   Genes: k141_305_46

6. NO3abc
   ATP [cytosol] + H2O [cytosol] + Nitrate [extracellular space] → ADP [cytosol] + H+ [cytosol] + Nitrate [cytosol] + Phosphate [cytosol]
   Genes: k141_245_177 or k141_257_21

7. PHEabc
   ATP [cytosol] + H2O [cytosol] + L-Phenylalanine [extracellular space] → ADP [cytosol] + H+ [cytosol] + L-Phenylalanine [cytosol] + Phosphate [cytosol]
   Genes: k141_133_79 or k141_133_80 or k141_245_177 or k141_305_60

8. PPATabc
   ATP [cytosol] + H2O [cytosol] + Phosphonate [extracellular space] → ADP [cytosol] + H+ [cytosol] + Phosphate [cytosol] + Phosphonate [cytosol]
   Genes: k141_41_103 or k141_41_104

9. Raffinose transport via ABC system (import) (RAFFabc)
   ATP [cytosol] + H2O [cytosol] + Raffinose [extracellular space] → ADP [cytosol] + H+ [cytosol] + Phosphate [cytosol] + Raffinose [cytosol]
   Genes: k141_258_10 and k141_258_8 and k141_258_9

10. L-serine transport via ABC system (SERabc)
   ATP [cytosol] + H2O [cytosol] + L-Serine [extracellular space] → ADP [cytosol] + H+ [cytosol] + Phosphate [cytosol] + L-Serine [cytosol]
   Genes: k141_133_79 or k141_133_80 or k141_245_177 or k141_305_60

11. L-threonine transport via ABC system (THRabc)
   ATP [cytosol] + H2O [cytosol] + L-Threonine [extracellular space] → ADP [cytosol] + H+ [cytosol] + Phosphate [cytosol] + L-Threonine [cytosol]
   Genes: k141_133_79 or k141_133_80 or k141_245_177 or k141_305_60 or (k141_196_113 and k141_196_114 and k141_196_115 and k141_196_116)

12. TRPabc
   ATP [cytosol] + H2O [cytosol] + L-Tryptophan [extracellular space] → ADP [cytosol] + H+ [cytosol] + Phosphate [cytosol] + L-Tryptophan [cytosol]
   Genes: k141_133_79 or k141_133_80 or k141_245_177 or k141_305_60

13. TYRabc
   ATP [cytosol] + H2O [cytosol] + L-Tyrosine [extracellular space] → ADP [cytosol] + H+ [cytosol] + Phosphate [cytosol] + L-Tyrosine [cytosol]
   Genes: k141_133_79 or k141_133_80 or k141_245_177 or k141_305_60

Genes: k141_133_79, k141_133_80, k141_245_177, k141_305_60, k141_305_61, k141_305_62, k141_305_46, k141_257_21, k141_41_103, k141_41_104, k141_258_10, k141_258_8, k141_258_9, k141_196_113, k141_196_114, k141_196_115, k141_196_116